Penicillin and cephalosporin biosynthesis in Serratia sp. AS13
Subsystem of Path2Models BMID000000142386, a genome-scale metabolic model of Serratia sp. AS13. It holds 1 reaction and 1 gene.
The model assigns no subsystems; reactions are grouped by the KEGG pathway of their KEGG reaction, so a group may be only a fragment of its pathway. Arrows are two-way because the pipeline did not curate directions.

reaction | equation | compartment | EC | gene rule | PMID
MNXR60099_i: Penicillin hydrolase | H2O + penicillin <-> penicilloic acid | intracellular | 3.5.2.6 | SerAS13_2221 | -